One subsystem of Lactobacillus plantarum strain Lp1612 (Tjmoutinho/Lactobacillus), a genome-scale metabolic model of Lactiplantibacillus plantarum: 7 reactions and 8 genes.
The model file names no subsystems; reactions are grouped by the subsystem or pathway that their identifiers have in BiGG, VMH, KEGG or MetaCyc, so a group may be only a fragment of its pathway.

1. L-Tyrosine:2-oxoglutarate aminotransferase, EC 2.6.1.1, 2.6.1.5, 2.6.1.57
   2-Oxoglutarate + L-Tyrosine <-> L-Glutamate + p-hydroxyphenylpyruvate  (cytosol)
   Genes: (1590_._181_._peg_._1009 or 1590_._181_._peg_._1443 or 1590_._181_._peg_._1713 or 1590_._181_._peg_._1715 or 1590_._181_._peg_._1806 or 1590_._181_._peg_._2256 or 1590_._181_._peg_._2257) or 1590_._181_._peg_._2155

2. S-adenosyl-L-methionine:3-(all-trans-octaprenyl)benzene-1,2-diol 2-O-methyltransferase, EC 2.1.1.222
   S-Adenosyl-L-methionine + 2-Octaprenyl-6-hydroxyphenol -> S-Adenosyl-homocysteine + H+ + 2-Octaprenyl-6-methoxyphenol  (cytosol)

3. all-trans-octaprenyl-diphosphate:4-hydroxybenzoate 3-octaprenyltransferase, EC 2.5.1.-, 2.5.1.39
   4-Hydroxybenzoate + Farnesylfarnesylgeraniol -> PPi + H+ + 3-Octaprenyl-4-hydroxybenzoate  (cytosol)

4. 3-octaprenyl-4-hydroxybenzoate carboxy-lyase, EC 4.1.1.-
   H+ + 3-Octaprenyl-4-hydroxybenzoate -> CO2 + 2-Octaprenylphenol  (cytosol)

5. rxn03397_c, EC 2.1.1.201
   S-Adenosyl-L-methionine + 2-Octaprenyl-6-methoxy-1,4-benzoquinone -> S-Adenosyl-homocysteine + H+ + 2-Octaprenyl-3-methyl-6-methoxy-1,4-benzoquinone  (cytosol)

6. 2-Octaprenyl-3-methyl-6-methoxy-1,4-benzoquinone ,NADPH2:oxygen oxidoreductase, EC 1.14.13.-
   NADPH + O2 + H+ + 2-Octaprenyl-3-methyl-6-methoxy-1,4-benzoquinone -> H2O + NADP + 2-Octaprenyl-3-methyl-5-hydroxy-6-methoxy-1,4-benzoquinone  (cytosol)

7. 3-demethylubiquinone-9 3-o-methyltransferase, EC 2.1.1.64
   S-Adenosyl-L-methionine + 2-Octaprenyl-3-methyl-5-hydroxy-6-methoxy-1,4-benzoquinone -> S-Adenosyl-homocysteine + H+ + Ubiquinone-8  (cytosol)

Subsystem: Ubiquinone and other terpenoid-quinone biosynthesis